One subsystem of Roseburia intestinalis L1 82 (maitevs/proyecto_redes), a genome-scale metabolic model of Roseburia intestinalis: 4 reactions and 6 genes.
The model file names no subsystems; reactions are grouped by the subsystem or pathway that their identifiers have in BiGG, VMH, KEGG or MetaCyc, so a group may be only a fragment of its pathway.

1. GDP-L-Fucose Synthase, EC 1.1.1.271
   GDP-4-dehydro-6-deoxy-alpha-D-mannose(2-) + H+ + NADPH => GDP-L-fucose(2-) + NADP+  (cytosol)
   Genes: 536231_5_peg_539

2. D-Fructose-6-phosphate D-erythrose-4-phosphate-lyase
   D-Fructose 6-phosphate + phosphate => Acetyl phosphate + D-Erythrose 4-phosphate + H2O  (cytosol)
   Genes: 536231_5_peg_1089

3. Alpha-galactosidase (EC 3.2.1.22)
   H2O + Mannotriose (beta-1,4) <=> D-Galactose + Melibiose  (cytosol)
   Genes: 536231_5_peg_1240 or 536231_5_peg_370 or 536231_5_peg_758

4. D-Fructose 1-Phosphate D-Glyceraldehyde-3-Phosphate-Lyase, EC 4.1.2.13
   D-Fructose 1-phosphate <=> Dihydroxyacetone phosphate + D-Glyceraldehyde  (cytosol)
   Genes: 536231_5_peg_87

Subsystem: Fructose and mannose metabolism